# Fatty acid metabolism - Clostridium pasteurianum BC1
KEGG pathway cpas01212
Organism: Clostridium pasteurianum BC1 (Prokaryotes > Bacteria > Clostridia > Clostridium)
The steps and any description are KEGG's general ones. This genome's genes are matched to them by orthology.
Class: Pathway map

Fatty acid biosynthesis, elongation (module M00083, complete in this genome)
1) Acetyl-[acyl-carrier protein] + Malonyl-[acyl-carrier protein] => Acetoacetyl-[acp]. Acetyl-[acyl-carrier protein] + Malonyl-[acyl-carrier protein] <=> Acetoacetyl-[acp] + CO2 + Acyl-carrier protein (R04355, EC 2.3.1.179). Catalysed by 3-oxoacyl-[acyl-carrier-protein] synthase II: Clopa_2116, Clopa_4809.
2) Acetoacetyl-[acp] => (3R)-3-Hydroxybutanoyl-[acyl-carrier protein]. (3R)-3-Hydroxybutanoyl-[acyl-carrier protein] + NADP+ <=> Acetoacetyl-[acp] + NADPH + H+ (R04533, EC 1.1.1.100). Catalysed by 3-oxoacyl-[acyl-carrier protein] reductase: Clopa_0961, Clopa_1525, Clopa_1653, Clopa_4160, Clopa_4260, Clopa_4810.
3) (3R)-3-Hydroxybutanoyl-[acyl-carrier protein] => But-2-enoyl-[acyl-carrier protein]. (3R)-3-Hydroxybutanoyl-[acyl-carrier protein] <=> But-2-enoyl-[acyl-carrier protein] + H2O (R04428, EC 4.2.1.59). Catalysed by 3-hydroxyacyl-[acyl-carrier-protein] dehydratase: Clopa_4807.
4) But-2-enoyl-[acyl-carrier protein] => Butyryl-[acp]. Butyryl-[acp] + NAD+ <=> But-2-enoyl-[acyl-carrier protein] + NADH + H+ (R04429, EC 1.3.1.9). Catalysed by enoyl-[acyl-carrier protein] reductase / trans-2-enoyl-CoA reductase (NAD+): Clopa_3224; enoyl-[acyl-carrier protein] reductase II: Clopa_4812.
5) Butyryl-[acp] + Malonyl-[acyl-carrier protein] => 3-Oxohexanoyl-[acp]. Butyryl-[acp] + Malonyl-[acyl-carrier protein] <=> 3-Oxohexanoyl-[acp] + CO2 + Acyl-carrier protein (R04952, EC 2.3.1.179). Catalysed by 3-oxoacyl-[acyl-carrier-protein] synthase II: Clopa_2116, Clopa_4809.
6) 3-Oxohexanoyl-[acp] => (3R)-3-Hydroxyhexanoyl-[acyl-carrier protein]. (3R)-3-Hydroxyhexanoyl-[acyl-carrier protein] + NADP+ <=> 3-Oxohexanoyl-[acp] + NADPH + H+ (R04953, EC 1.1.1.100). Catalysed by 3-oxoacyl-[acyl-carrier protein] reductase: Clopa_0961, Clopa_1525, Clopa_1653, Clopa_4160, Clopa_4260, Clopa_4810.
7) (3R)-3-Hydroxyhexanoyl-[acyl-carrier protein] => trans-Hex-2-enoyl-[acp]. (3R)-3-Hydroxyhexanoyl-[acyl-carrier protein] <=> trans-Hex-2-enoyl-[acp] + H2O (R04954, EC 4.2.1.59). Catalysed by 3-hydroxyacyl-[acyl-carrier-protein] dehydratase: Clopa_4807.
8) trans-Hex-2-enoyl-[acp] => Hexanoyl-[acp]. Hexanoyl-[acp] + NAD+ <=> trans-Hex-2-enoyl-[acp] + NADH + H+ (R04955, EC 1.3.1.9). Catalysed by enoyl-[acyl-carrier protein] reductase / trans-2-enoyl-CoA reductase (NAD+): Clopa_3224; enoyl-[acyl-carrier protein] reductase II: Clopa_4812.
9) Hexanoyl-[acp] + Malonyl-[acyl-carrier protein] => 3-Oxooctanoyl-[acp]. Hexanoyl-[acp] + Malonyl-[acyl-carrier protein] <=> 3-Oxooctanoyl-[acp] + CO2 + Acyl-carrier protein (R04957, EC 2.3.1.179). Catalysed by 3-oxoacyl-[acyl-carrier-protein] synthase II: Clopa_2116, Clopa_4809.
10) 3-Oxooctanoyl-[acp] => (3R)-3-Hydroxyoctanoyl-[acyl-carrier protein]. (3R)-3-Hydroxyoctanoyl-[acyl-carrier protein] + NADP+ <=> 3-Oxooctanoyl-[acp] + NADPH + H+ (R04536, EC 1.1.1.100). Catalysed by 3-oxoacyl-[acyl-carrier protein] reductase: Clopa_0961, Clopa_1525, Clopa_1653, Clopa_4160, Clopa_4260, Clopa_4810.
11) (3R)-3-Hydroxyoctanoyl-[acyl-carrier protein] => trans-Oct-2-enoyl-[acp]. (3R)-3-Hydroxyoctanoyl-[acyl-carrier protein] <=> trans-Oct-2-enoyl-[acp] + H2O (R04537, EC 4.2.1.59). Catalysed by 3-hydroxyacyl-[acyl-carrier-protein] dehydratase: Clopa_4807.
12) trans-Oct-2-enoyl-[acp] => Octanoyl-[acp]. Octanoyl-[acp] + NAD+ <=> trans-Oct-2-enoyl-[acp] + NADH + H+ (R04958, EC 1.3.1.9). Catalysed by enoyl-[acyl-carrier protein] reductase / trans-2-enoyl-CoA reductase (NAD+): Clopa_3224; enoyl-[acyl-carrier protein] reductase II: Clopa_4812.
13) Octanoyl-[acp] + Malonyl-[acyl-carrier protein] => 3-Oxodecanoyl-[acp]. Octanoyl-[acp] + Malonyl-[acyl-carrier protein] <=> 3-Oxodecanoyl-[acp] + CO2 + Acyl-carrier protein (R04960, EC 2.3.1.179). Catalysed by 3-oxoacyl-[acyl-carrier-protein] synthase II: Clopa_2116, Clopa_4809.
14) 3-Oxodecanoyl-[acp] => (3R)-3-Hydroxydecanoyl-[acyl-carrier protein]. (3R)-3-Hydroxydecanoyl-[acyl-carrier protein] + NADP+ <=> 3-Oxodecanoyl-[acp] + NADPH (R04534, EC 1.1.1.100). Catalysed by 3-oxoacyl-[acyl-carrier protein] reductase: Clopa_0961, Clopa_1525, Clopa_1653, Clopa_4160, Clopa_4260, Clopa_4810.
15) (3R)-3-Hydroxydecanoyl-[acyl-carrier protein] => trans-Dec-2-enoyl-[acp]. (3R)-3-Hydroxydecanoyl-[acyl-carrier protein] <=> trans-Dec-2-enoyl-[acp] + H2O (R04535, EC 4.2.1.59). Catalysed by 3-hydroxyacyl-[acyl-carrier-protein] dehydratase: Clopa_4807.
16) trans-Dec-2-enoyl-[acp] => Decanoyl-[acp]. Decanoyl-[acp] + NAD+ <=> trans-Dec-2-enoyl-[acp] + NADH + H+ (R04961, EC 1.3.1.9). Catalysed by enoyl-[acyl-carrier protein] reductase / trans-2-enoyl-CoA reductase (NAD+): Clopa_3224; enoyl-[acyl-carrier protein] reductase II: Clopa_4812.
17) Decanoyl-[acp] + Malonyl-[acyl-carrier protein] => 3-Oxododecanoyl-[acp]. Decanoyl-[acp] + Malonyl-[acyl-carrier protein] <=> 3-Oxododecanoyl-[acp] + CO2 + Acyl-carrier protein (R04963, EC 2.3.1.179). Catalysed by 3-oxoacyl-[acyl-carrier-protein] synthase II: Clopa_2116, Clopa_4809.
18) 3-Oxododecanoyl-[acp] => (3R)-3-Hydroxydodecanoyl-[acyl-carrier protein]. (3R)-3-Hydroxydodecanoyl-[acyl-carrier protein] + NADP+ <=> 3-Oxododecanoyl-[acp] + NADPH + H+ (R04964, EC 1.1.1.100). Catalysed by 3-oxoacyl-[acyl-carrier protein] reductase: Clopa_0961, Clopa_1525, Clopa_1653, Clopa_4160, Clopa_4260, Clopa_4810.
19) (3R)-3-Hydroxydodecanoyl-[acyl-carrier protein] => trans-Dodec-2-enoyl-[acp]. (3R)-3-Hydroxydodecanoyl-[acyl-carrier protein] <=> trans-Dodec-2-enoyl-[acp] + H2O (R04965, EC 4.2.1.59). Catalysed by 3-hydroxyacyl-[acyl-carrier-protein] dehydratase: Clopa_4807.
20) trans-Dodec-2-enoyl-[acp] => Dodecanoyl-[acyl-carrier protein]. Dodecanoyl-[acyl-carrier protein] + NAD+ <=> trans-Dodec-2-enoyl-[acp] + NADH + H+ (R04724, EC 1.3.1.9). Catalysed by enoyl-[acyl-carrier protein] reductase / trans-2-enoyl-CoA reductase (NAD+): Clopa_3224; enoyl-[acyl-carrier protein] reductase II: Clopa_4812.
21) Dodecanoyl-[acyl-carrier protein] + Malonyl-[acyl-carrier protein] => 3-Oxotetradecanoyl-[acp]. Dodecanoyl-[acyl-carrier protein] + Malonyl-[acyl-carrier protein] <=> 3-Oxotetradecanoyl-[acp] + CO2 + Acyl-carrier protein (R04726, EC 2.3.1.179). Catalysed by 3-oxoacyl-[acyl-carrier-protein] synthase II: Clopa_2116, Clopa_4809.
22) 3-Oxotetradecanoyl-[acp] => (3R)-3-Hydroxytetradecanoyl-[acyl-carrier protein]. (3R)-3-Hydroxytetradecanoyl-[acyl-carrier protein] + NADP+ <=> 3-Oxotetradecanoyl-[acp] + NADPH + H+ (R04566, EC 1.1.1.100). Catalysed by 3-oxoacyl-[acyl-carrier protein] reductase: Clopa_0961, Clopa_1525, Clopa_1653, Clopa_4160, Clopa_4260, Clopa_4810.
23) (3R)-3-Hydroxytetradecanoyl-[acyl-carrier protein] => trans-Tetradec-2-enoyl-[acp]. (3R)-3-Hydroxytetradecanoyl-[acyl-carrier protein] <=> trans-Tetradec-2-enoyl-[acp] + H2O (R04568, EC 4.2.1.59). Catalysed by 3-hydroxyacyl-[acyl-carrier-protein] dehydratase: Clopa_4807.
24) trans-Tetradec-2-enoyl-[acp] => Tetradecanoyl-[acp]. Tetradecanoyl-[acp] + NAD+ <=> trans-Tetradec-2-enoyl-[acp] + NADH + H+ (R04966, EC 1.3.1.9). Catalysed by enoyl-[acyl-carrier protein] reductase / trans-2-enoyl-CoA reductase (NAD+): Clopa_3224; enoyl-[acyl-carrier protein] reductase II: Clopa_4812.
25) Tetradecanoyl-[acp] + Malonyl-[acyl-carrier protein] => 3-Oxohexadecanoyl-[acp]. Tetradecanoyl-[acp] + Malonyl-[acyl-carrier protein] <=> 3-Oxohexadecanoyl-[acp] + CO2 + Acyl-carrier protein (R04968, EC 2.3.1.179). Catalysed by 3-oxoacyl-[acyl-carrier-protein] synthase II: Clopa_2116, Clopa_4809.
26) 3-Oxohexadecanoyl-[acp] => (3R)-3-Hydroxypalmitoyl-[acyl-carrier protein]. (3R)-3-Hydroxypalmitoyl-[acyl-carrier protein] + NADP+ <=> 3-Oxohexadecanoyl-[acp] + NADPH + H+ (R04543, EC 1.1.1.100). Catalysed by 3-oxoacyl-[acyl-carrier protein] reductase: Clopa_0961, Clopa_1525, Clopa_1653, Clopa_4160, Clopa_4260, Clopa_4810.
27) (3R)-3-Hydroxypalmitoyl-[acyl-carrier protein] => trans-Hexadec-2-enoyl-[acp]. (3R)-3-Hydroxypalmitoyl-[acyl-carrier protein] <=> trans-Hexadec-2-enoyl-[acp] + H2O (R04544, EC 4.2.1.59). Catalysed by 3-hydroxyacyl-[acyl-carrier-protein] dehydratase: Clopa_4807.
28) trans-Hexadec-2-enoyl-[acp] => Hexadecanoyl-[acp]. Hexadecanoyl-[acp] + NAD+ <=> trans-Hexadec-2-enoyl-[acp] + NADH + H+ (R04969, EC 1.3.1.9). Catalysed by enoyl-[acyl-carrier protein] reductase / trans-2-enoyl-CoA reductase (NAD+): Clopa_3224; enoyl-[acyl-carrier protein] reductase II: Clopa_4812.

Fatty acid biosynthesis, initiation (module M00082, complete in this genome)
1) Acetyl-CoA => Malonyl-CoA. ATP + Acetyl-CoA + HCO3- <=> ADP + Orthophosphate + Malonyl-CoA (R00742, EC 6.4.1.2). Catalysed by acetyl-CoA carboxylase, biotin carboxylase subunit: Clopa_4806; acetyl-CoA carboxylase carboxyl transferase subunit alpha: Clopa_4804; acetyl-CoA carboxylase carboxyl transferase subunit beta: Clopa_4805; acetyl-CoA carboxylase biotin carboxyl carrier protein: Clopa_4808.
2) Malonyl-CoA => Malonyl-[acyl-carrier protein]. Malonyl-CoA + Acyl-carrier protein <=> CoA + Malonyl-[acyl-carrier protein] (R01626, EC 2.3.1.39). Catalysed by [acyl-carrier-protein] S-malonyltransferase: Clopa_4811.
3) From the substrate of step 1: Acetyl-CoA => Acetyl-[acyl-carrier protein]. Reaction R01624. No gene is listed for this step.
4) Acetyl-[acyl-carrier protein] + Malonyl-[acyl-carrier protein] => Acetoacetyl-[acp]. Reaction R04355 (Clopa_2116, Clopa_4809), as in step 1 of module M00083.
  Alternative to steps 3-4: Acetyl-CoA + Malonyl-[acyl-carrier protein] => Acetoacetyl-[acp]. Acetyl-CoA + Malonyl-[acyl-carrier protein] <=> Acetoacetyl-[acp] + CoA + CO2 (R10707, EC 2.3.1.180). Catalysed by 3-oxoacyl-[acyl-carrier-protein] synthase III: Clopa_4813.

Further reactions
  Hexanoyl-CoA => trans-Hex-2-enoyl-CoA. Hexanoyl-CoA + FAD <=> trans-Hex-2-enoyl-CoA + FADH2 (R04751, EC 1.3.8.1). Catalysed by butyryl-CoA dehydrogenase: Clopa_1420.
  3-Oxohexanoyl-CoA <=> Butanoyl-CoA + Acetyl-CoA. Acetyl-CoA + Butanoyl-CoA <=> CoA + 3-Oxohexanoyl-CoA (R01177, EC 2.3.1.9). Catalysed by acetyl-CoA C-acetyltransferase: Clopa_2102, Clopa_3269, Clopa_4387.
  Butanoyl-CoA <=> Crotonoyl-CoA. Butanoyl-CoA + FAD <=> FADH2 + Crotonoyl-CoA (R01175, EC 1.3.8.1). Catalysed by butyryl-CoA dehydrogenase: Clopa_1420.
  Acetoacetyl-CoA <=> Acetyl-CoA. 2 Acetyl-CoA <=> CoA + Acetoacetyl-CoA (R00238, EC 2.3.1.9). Catalysed by acetyl-CoA C-acetyltransferase: Clopa_2102, Clopa_3269, Clopa_4387.
  Hexadecanoic acid => Palmitoyl-CoA. ATP + Hexadecanoic acid + CoA <=> AMP + Palmitoyl-CoA + Diphosphate (R01280, EC 6.2.1.3). Catalysed by long-chain-fatty-acid---CoA ligase: Clopa_2103, Clopa_4013.
  Hexadecanoyl-[acp] => 3-Oxostearoyl-[acp]. Hexadecanoyl-[acp] + Malonyl-[acyl-carrier protein] <=> 3-Oxostearoyl-[acp] + Acyl-carrier protein + CO2 (R07762, EC 2.3.1.179). Catalysed by 3-oxoacyl-[acyl-carrier-protein] synthase II: Clopa_2116, Clopa_4809.
  3-Oxostearoyl-[acp] => (3R)-3-Hydroxyoctadecanoyl-[acyl-carrier protein]. 3-Oxostearoyl-[acp] + NADPH + H+ <=> (3R)-3-Hydroxyoctadecanoyl-[acyl-carrier protein] + NADP+ (R07763, EC 1.1.1.100). Catalysed by 3-oxoacyl-[acyl-carrier protein] reductase: Clopa_0961, Clopa_1525, Clopa_1653, Clopa_4160, Clopa_4260, Clopa_4810.
  (3R)-3-Hydroxyoctadecanoyl-[acyl-carrier protein] => (2E)-Octadecenoyl-[acp]. (3R)-3-Hydroxyoctadecanoyl-[acyl-carrier protein] <=> (2E)-Octadecenoyl-[acp] + H2O (R07764, EC 2.3.1.-, 4.2.1.-). Catalysed by 3-hydroxyacyl-[acyl-carrier-protein] dehydratase: Clopa_4807.
  (2E)-Octadecenoyl-[acp] => Octadecanoyl-[acyl-carrier protein]. (2E)-Octadecenoyl-[acp] + NADH + H+ <=> Octadecanoyl-[acyl-carrier protein] + NAD+ (R07765, EC 1.3.1.9). Catalysed by enoyl-[acyl-carrier protein] reductase II: Clopa_4812.

Modules complete in this genome
  beta-Oxidation, acyl-CoA synthesis (M00086)
  Fatty acid biosynthesis, initiation (M00082)
  Fatty acid biosynthesis, elongation (M00083)
